One subsystem of AGORA2 Salmonella enterica subsp enterica serovar Montevideo str CT 02035321, a genome-scale metabolic model of Salmonella enterica subsp enterica serovar Montevideo str CT 02035321, version 2.01: 13 reactions and 13 genes.

1. pyridoxine 5-phosphate synthase, EC 2.6.99.2
   3-Amino-2-oxopropyl phosphate + 1-deoxy-D-xylulose 5-phosphate => 2 H2O + H+ + Pyridoxine 5-phosphate + phosphate  (cytosol)
   Genes: 882860.3.1469.peg
   MetaNetX MNXR8716

2. Pyridoxine 5-Phosphate Oxidase, EC 1.4.3.5
   O2 + Pyridoxine 5-phosphate => Hydrogen peroxide + Pyridoxal 5-phosphate  (cytosol)
   Genes: 882860.3.1152.peg
   MetaNetX MNXR4138

3. Pyridoxal 5-Phosphate Phosphatase, EC 3.1.3.74
   H2O + Pyridoxal 5-phosphate => phosphate + Pyridoxal  (cytosol)
   Genes: 882860.3.2955_16.peg
   Rhea 20536; KEGG R00173; MetaNetX MNXR103368

4. Pyridoxal Kinase, EC 2.7.1.35
   ATP + Pyridoxal => ADP + H+ + Pyridoxal 5-phosphate  (cytosol)
   Genes: 882860.3.1150_11.peg or 882860.3.3327_11.peg
   Rhea 10227; KEGG R00174; MetaNetX MNXR103361

5. pyridoxine 5-phosphate oxidase (anaerboic, EC 1.4.3.5
   NAD+ + Pyridoxine 5-phosphate => H+ + NADH + Pyridoxal 5-phosphate  (cytosol)

6. Erythronate 4-phosphate (4per) dehydrogenase, EC 1.1.1.290
   4-Phospho-D-erythronate + NAD+ <=> H+ + NADH + 2-Oxo-3-hydroxy-4-phosphobutanoate  (cytosol)
   Genes: 882860.3.3484_3.peg
   MetaNetX MNXR4160

7. O-Phospho-4-hydroxy-L-threonine:2-oxoglutarate aminotransferase, EC 2.6.1.52
   L-glutamate + 2-Oxo-3-hydroxy-4-phosphobutanoate <=> 2-Oxoglutarate + O-Phospho-4-hydroxy-L-threonine  (cytosol)
   Genes: 882860.3.136.peg
   MetaNetX MNXR32039

8. 4-Hydroxy-L-threonine synthase, EC 4.2.3.1
   H2O + O-Phospho-4-hydroxy-L-threonine => 4-Hydroxy-L-threonine + phosphate  (cytosol)
   Genes: SEEM5321_RS10890
   MetaNetX MNXR239

9. NAD-dependent threonine 4-phosphate dehydrogenase, EC 1.1.1.262
   NAD+ + O-Phospho-4-hydroxy-L-threonine <=> 2-Amino-3-oxo-4-phosphonooxybutyrate + H+ + NADH  (cytosol)
   Genes: 882860.3.2294_6.peg or 882860.3.2372_7.peg
   MetaNetX MNXR85368

10. Pyridoxine biosynthesis glutamine amidotransferase, EC 2.4.2.-
   Glyceraldehyde 3-phosphate + L-glutamine + D-ribulose 5-phosphate(2-) => L-glutamate + 3 H2O + H+ + phosphate + Pyridoxal 5-phosphate  (cytosol)
   MetaNetX MNXR79873

11. Pyridoxamine Kinase, EC 2.7.1.35
   ATP + Pyridoxamine => ADP + H+ + Pyridoxamine 5-phosphate  (cytosol)
   Genes: SEEM5321_RS16315 or SEEM5321_RS05690
   Rhea 25107; KEGG R02493; MetaNetX MNXR103357

12. Pyridoxamine 5-Phosphate Oxidase, EC 1.4.3.5
   H2O + O2 + Pyridoxamine 5-phosphate => Hydrogen peroxide + Ammonium + Pyridoxal 5-phosphate  (cytosol)
   Genes: SEEM5321_RS05700
   MetaNetX MNXR84084

13. Pyridoxine Kinase, EC 2.7.1.35
   ATP + Pyridoxine => ADP + H+ + Pyridoxine 5-phosphate  (cytosol)
   Genes: SEEM5321_RS16315 or SEEM5321_RS05690
   Rhea 25111; KEGG R01909; MetaNetX MNXR103362

Subsystem: Vitamin B6 metabolism